iJO1366_heterologous (escher/escher.github.io), a genome-scale metabolic model of an organism or community that the file does not name: subsystems with one or two reactions
The model file names no subsystems; reactions are grouped by the subsystem or pathway that their identifiers have in BiGG, VMH, KEGG or MetaCyc, so a group may be only a fragment of its pathway.

1. 3-oxoadipyl-CoA thiolase, EC 2.3.1.16, 2.3.1.174
   CoA + 3-Oxoadipyl-CoA => Succinyl-CoA + Acetyl-CoA  (cytosol)
Subsystem: Benzoate degradation

1. Aconitate isomerase (spontaneous), EC 5.3.3.7
   acon__T <=> acon__C  (cytosol)
2. Trans-aconitate methyltransferase, EC 2.1.1.144
   acon__T + S-Adenosyl-L-methionine => S-Adenosyl-L-homocysteine + E-3-carboxy-2-pentenedioate 6-methyl ester  (cytosol)
Subsystem: Alternate Carbon

1. ATP maintenance requirement, EC 3.6.1.15, 3.6.1.3, 3.6.1.5
   H2O + ATP => Phosphate + H+ + ADP  (cytosol)
2. Nucleoside-triphosphatase (ATP), EC 3.6.1.15, 3.6.1.3, 3.6.1.5
   H2O + ATP => Phosphate + ADP + H+  (cytosol)
Subsystem: Biomass and maintenance functions

1. Betaine-aldehyde dehydrogenase, EC 1.2.1.8
   H2O + Betaine aldehyde + NAD+ => Glycine betaine + 2 H+ + NADH  (cytosol)
Subsystem: Glycine, serine and threonine metabolism

1. Betaine-aldehyde dehydrogenase, EC 1.2.1.8
   H2O + NADP+ + Betaine aldehyde => NADPH + Glycine betaine + 2 H+  (cytosol)
Subsystem: Alternate Carbon and Nitrogen source, Amines and Polyamines Metabolism

1. Catalase, EC 1.11.1.21, 1.11.1.6
   2 Hydrogen peroxide => O2 + 2 H2O  (cytosol) Closed in the default model.
2. Superoxide dismutase, EC 1.15.1.1
   2 Superoxide anion + 2 H+ => Hydrogen peroxide + O2  (cytosol) Closed in the default model.
Subsystem: ROS Detoxification

1. Choline dehydrogenase, EC 1.1.1, 1.1.1.1
   Choline + NAD+ => NADH + Betaine aldehyde + H+  (cytosol)
Subsystem: Other Amino Acid Metabolism

1. Cyanide sulfurtransferase, EC 2.8.1.1
   Thiosulfate + Hydrogen cyanide => Sulfite + Thiocyanate + H+  (cytosol)
Subsystem: Sulfite metabolism

1. Flavodoxin reductase (NADPH)
   2 Flavodoxin semi oxidized + NADPH => NADP+ + 2 Flavodoxin reduced + H+  (cytosol)
Subsystem: Iron uptake and metabolism

1. Glutathione peridoxase, EC 1.11.1.9
   Hydrogen peroxide + 2 Reduced glutathione => 2 H2O + Oxidized glutathione  (cytosol)
Subsystem: Glutathione metabolism

1. HCO3 equilibration reaction, EC 4.2.1.1
   H2O + CO2 <=> Bicarbonate + H+  (cytosol)
Subsystem: Butanoate metabolism

1. ICHORSi
   Chorismate => Isochorismate  (cytosol)
Subsystem: Ubiquinone and other terpenoid-quinone biosynthesis

1. PPK2r
   Diphosphate + ATP <=> Inorganic triphosphate + ADP  (cytosol)
2. PPKr
   Phosphate + ATP <=> Diphosphate + ADP  (cytosol)
Subsystem: Respiration

1. Selenophosphate synthase, EC 2.7.9.3
   H2O + ATP + Selenide => Selenophosphate + AMP + Phosphate  (cytosol)
Subsystem: Selenoamino acid metabolism

1. SULRi
   3 NADPH + Sulfite + 5 H+ => 3 H2O + 3 NADP+ + Hydrogen sulfide  (cytosol)
Subsystem: Sulfur metabolism

1. Hydrogen peroxide reductase (thioredoxin), EC 1.11.1.15, 1.11.1.16
   Hydrogen peroxide + Reduced thioredoxin => Oxidized thioredoxin + 2 H2O  (cytosol)
Subsystem: Cofactor and Prosthetic Group Metabolism

1. THRA2i
   L-Allo-threonine => Acetaldehyde + Glycine  (cytosol)
2. THRAi
   L-Threonine => Acetaldehyde + Glycine  (cytosol)
Subsystem: Glycine, serine, alanine, and threonine metabolism

1. Uricase, EC 1.7.3.3
   O2 + 2 H2O + Urate => Hydrogen peroxide + CO2 + Allantoin  (cytosol)
Subsystem: Nucleotides and nucleic acids